A KEGG organism pathway
Organism: Enterobacter lignolyticus G5 (Prokaryotes > Bacteria > Enterobacteria > Pluralibacter)
Genes are placed on KEGG's reference pathway by orthology. The organism may not use every step.

Reactions
- di-trans,poly-cis-Undecaprenyl diphosphate => di-trans,poly-cis-Undecaprenyl phosphate. di-trans,poly-cis-Undecaprenyl diphosphate + H2O <=> di-trans,poly-cis-Undecaprenyl phosphate + Orthophosphate (R05627, EC 3.6.1.27). Catalysed by undecaprenyl-diphosphatase: AO703_18050; undecaprenyl-diphosphatase: AO703_07435.
- D-Alanine + (DAG)1 (Glc)2 (GlcNAc)1 (Gro)2 (*)1 (P)2 => (Ala)1 (DAG)1 (Glc)2 (GlcNAc)1 (Gro)2 (*)1 (P)2. ATP + D-Alanine + G13185 <=> AMP + Diphosphate + G13186 (R12812, EC 6.1.1.13). Catalysed by D-alanine--poly(phosphoribitol) ligase subunit 1: AO703_17680; membrane protein involved in D-alanine export: AO703_17675; D-alanine transfer protein: AO703_17670; D-alanine--poly(phosphoribitol) ligase subunit 2: AO703_17685.
- D-Alanine + (DAG)1 (Gal)2 (Glc)1 (Gro)2 (*)1 (P)2 => (Ala)1 (DAG)1 (Gal)2 (Glc)1 (Gro)2 (*)1 (P)2. ATP + D-Alanine + G13192 <=> AMP + Diphosphate + G13193 (R12904, EC 6.1.1.13). Catalysed by D-alanine--poly(phosphoribitol) ligase subunit 1: AO703_17680; membrane protein involved in D-alanine export: AO703_17675; D-alanine transfer protein: AO703_17670; D-alanine--poly(phosphoribitol) ligase subunit 2: AO703_17685.
- UDP-N-acetyl-D-glucosamine + di-trans,poly-cis-Undecaprenyl phosphate => N-Acetyl-alpha-D-glucosaminyl-diphospho-ditrans,octacis-undecaprenol. UDP-N-acetyl-D-glucosamine + di-trans,poly-cis-Undecaprenyl phosphate <=> N-Acetyl-alpha-D-glucosaminyl-diphospho-ditrans,octacis-undecaprenol + UMP (R12859, EC 2.7.8.33). Catalysed by UDP-GlcNAc:undecaprenyl-phosphate/decaprenyl-phosphate GlcNAc-1-phosphate transferase: AO703_00645.
- D-Alanine + alpha-Glycosylated WTA => (Ala)1 (Glc)1 (GlcNAc)1 (Gro)2 (ManNAc)1 (*)1 (P)2 (PP-Und)1. ATP + D-Alanine + alpha-Glycosylated WTA <=> AMP + Diphosphate + G13180 (R12863, EC 6.1.1.13). Catalysed by D-alanine--poly(phosphoribitol) ligase subunit 1: AO703_17680; membrane protein involved in D-alanine export: AO703_17675; D-alanine transfer protein: AO703_17670; D-alanine--poly(phosphoribitol) ligase subunit 2: AO703_17685.
- D-Alanine + beta-Glycosylated WTA => (Ala)1 (Glc)1 (GlcNAc)1 (Gro)1 (ManNAc)1 (Rib-ol)2 (*)1 (P)3 (PP-Und)1. ATP + D-Alanine + beta-Glycosylated WTA <=> AMP + Diphosphate + G13171 (R12867, EC 6.1.1.13). Catalysed by D-alanine--poly(phosphoribitol) ligase subunit 1: AO703_17680; membrane protein involved in D-alanine export: AO703_17675; D-alanine transfer protein: AO703_17670; D-alanine--poly(phosphoribitol) ligase subunit 2: AO703_17685.
- D-Alanine + alpha-O-GlcNAcylated WTA => (Ala)1 (GlcNAc)2 (Gro)2 (ManNAc)1 (Rib-ol)1 (*)1 (P)3 (PP-Und)1. ATP + D-Alanine + alpha-O-GlcNAcylated WTA <=> AMP + Diphosphate + G13175 (R12871, EC 6.1.1.13). Catalysed by D-alanine--poly(phosphoribitol) ligase subunit 1: AO703_17680; membrane protein involved in D-alanine export: AO703_17675; D-alanine transfer protein: AO703_17670; D-alanine--poly(phosphoribitol) ligase subunit 2: AO703_17685.
- D-Alanine + beta-O-GlcNAcylated WTA => (Ala)1 (GlcNAc)2 (Gro)2 (ManNAc)1 (Rib-ol)1 (*)1 (P)3 (PP-Und)1. ATP + D-Alanine + beta-O-GlcNAcylated WTA <=> AMP + Diphosphate + G13177 (R12873, EC 6.1.1.13). Catalysed by D-alanine--poly(phosphoribitol) ligase subunit 1: AO703_17680; membrane protein involved in D-alanine export: AO703_17675; D-alanine transfer protein: AO703_17670; D-alanine--poly(phosphoribitol) ligase subunit 2: AO703_17685.
- D-Alanine + (GlcNAc)2 (Gro)2 (ManNAc)1 (Rib-ol)1 (*)1 (P)3 (PP-Und)1 => (Ala)1 (GlcNAc)2 (Gro)2 (ManNAc)1 (Rib-ol)1 (*)1 (P)3 (PP-Und)1. ATP + D-Alanine + G13178 <=> AMP + Diphosphate + G13179 (R12875, EC 6.1.1.13). Catalysed by D-alanine--poly(phosphoribitol) ligase subunit 1: AO703_17680; membrane protein involved in D-alanine export: AO703_17675; D-alanine transfer protein: AO703_17670; D-alanine--poly(phosphoribitol) ligase subunit 2: AO703_17685.

The pathway described above: Teichoic acid biosynthesis - Enterobacter lignolyticus G5
KEGG pathway kle00552
Class: Metabolism > Glycan biosynthesis and metabolism

Teichoic acids (TAs) are a class of cell surface glycopolymers found in the cell wall of Gram-positive bacteria. They are anionic polymers consisting of glycerol phosphate (GroP) or ribitol phosphate (RboP) repeat units linked by phosphodiester bonds. There are two types of teichoic acids: wall teichoic acid (WTA), which is attached to peptidoglycan by a disaccharide linkage unit, and lipoteichoic acid (LTA), which is attached to the plasma membrane by the Glc-DAG anchor. The repat units of both WTA and LTA may further be modified by glycosyl residues and/or D-alanine esters, generating structural variations.
